Pathway: Arginine and proline metabolism - Yersinia pestis Z176003
KEGG pathway ypz00330
Organism: Yersinia pestis Z176003 (Prokaryotes > Bacteria > Enterobacteria > Yersinia)
The steps and any description are KEGG's general ones. This genome's genes are matched to them by orthology.
Class: Metabolism > Amino acid metabolism

Proline biosynthesis, glutamate => proline (module M00015, complete in this genome):
1) L-Glutamate => L-Glutamyl 5-phosphate. ATP + L-Glutamate <=> ADP + L-Glutamyl 5-phosphate (R00239, EC 2.7.2.11). Catalysed by glutamate 5-kinase: proB (YPZ3_2831).
2) L-Glutamyl 5-phosphate => L-Glutamate 5-semialdehyde. L-Glutamate 5-semialdehyde + Orthophosphate + NADP+ <=> L-Glutamyl 5-phosphate + NADPH + H+ (R03313, EC 1.2.1.41). Catalysed by glutamate-5-semialdehyde dehydrogenase: proA (YPZ3_2830).
3) L-Glutamate 5-semialdehyde <=> (S)-1-Pyrroline-5-carboxylate. L-Glutamate 5-semialdehyde <=> (S)-1-Pyrroline-5-carboxylate + H2O (R03314). Non-enzymatic.
4) (S)-1-Pyrroline-5-carboxylate <=> L-Proline. L-Proline + NADP+ <=> (S)-1-Pyrroline-5-carboxylate + NADPH + H+ (R01251, EC 1.5.1.2). Catalysed by pyrroline-5-carboxylate reductase: proC (YPZ3_0785).

Proline degradation, proline => glutamate (module M00970, complete in this genome):
1) L-Proline => (S)-1-Pyrroline-5-carboxylate. L-Proline + Quinone <=> (S)-1-Pyrroline-5-carboxylate + Hydroquinone (R01253, EC 1.5.5.2). Catalysed by RHH-type transcriptional regulator, proline utilization regulon repressor / proline dehydrogenase / delta 1-pyrroline-5-carboxylate dehydrogenase: putA (YPZ3_1877).
2) (S)-1-Pyrroline-5-carboxylate <=> L-Glutamate 5-semialdehyde. L-Glutamate 5-semialdehyde <=> (S)-1-Pyrroline-5-carboxylate + H2O (R03314). Non-enzymatic.
3) L-Glutamate 5-semialdehyde => L-Glutamate. L-Glutamate 5-semialdehyde + NADP+ + H2O <=> L-Glutamate + NADPH + H+ (R13148, EC 1.2.1.88). Catalysed by RHH-type transcriptional regulator, proline utilization regulon repressor / proline dehydrogenase / delta 1-pyrroline-5-carboxylate dehydrogenase: putA.

Polyamine biosynthesis, arginine => agmatine => putrescine => spermidine (module M00133, partly present):
1) L-Arginine => Agmatine. L-Arginine <=> Agmatine + CO2 (R00566, EC 4.1.1.19). Catalysed by arginine decarboxylase: YPZ3_1108; arginine decarboxylase: speA (YPZ3_0797).
2) Agmatine => Putrescine. Reaction R01157. No gene is listed for this step.
3) New starting compound: S-Adenosyl-L-methionine => S-Adenosylmethioninamine. S-Adenosyl-L-methionine + H+ <=> S-Adenosylmethioninamine + CO2 (R00178, EC 4.1.1.50). Catalysed by S-adenosylmethionine decarboxylase: speD (YPZ3_3009).
4) S-Adenosylmethioninamine + Putrescine => Spermidine. S-Adenosylmethioninamine + Putrescine <=> 5'-Methylthioadenosine + Spermidine (R01920, EC 2.5.1.16). Catalysed by spermidine synthase: speE (YPZ3_3008).

Further reactions:
- (S)-1-Pyrroline-5-carboxylate <=> L-Proline. L-Proline + NAD+ <=> (S)-1-Pyrroline-5-carboxylate + NADH + H+ (R01248, EC 1.5.1.2). Catalysed by pyrroline-5-carboxylate reductase: proC.
- L-Ornithine => Putrescine. L-Ornithine <=> Putrescine + CO2 (R00670, EC 4.1.1.17). Catalysed by ornithine decarboxylase: speC (YPZ3_0768).
- Agmatine => N-Carbamoylputrescine. Agmatine + H2O <=> N-Carbamoylputrescine + Ammonia (R01416, EC 3.5.3.12). Catalysed by agmatine deiminase: YPZ3_0788.
- N-Carbamoylputrescine => Putrescine. N-Carbamoylputrescine + H2O <=> Putrescine + CO2 + Ammonia (R01152, EC 3.5.1.53). Catalysed by N-carbamoylputrescine amidase: YPZ3_0789.
- Putrescine => N-Acetylputrescine. Acetyl-CoA + Putrescine <=> CoA + N-Acetylputrescine (R01154, EC 2.3.1.57). Catalysed by diamine N-acetyltransferase: speG (YPZ3_2492).
- Creatinine => N-Methylhydantoin. Creatinine + H2O <=> N-Methylhydantoin + Ammonia (R02922, EC 3.5.4.21). Catalysed by cytosine/creatinine deaminase: codA (YPZ3_0141).
- L-Glutamate 5-semialdehyde => L-Glutamate. L-Glutamate 5-semialdehyde + NAD+ + H2O <=> L-Glutamate + NADH + H+ (R00245, EC 1.2.1.88). Catalysed by RHH-type transcriptional regulator, proline utilization regulon repressor / proline dehydrogenase / delta 1-pyrroline-5-carboxylate dehydrogenase: putA.
- (S)-1-Pyrroline-5-carboxylate => L-Glutamate. (S)-1-Pyrroline-5-carboxylate + NAD+ + 2 H2O <=> L-Glutamate + NADH + H+ (R00707, EC 1.2.1.88). Catalysed by RHH-type transcriptional regulator, proline utilization regulon repressor / proline dehydrogenase / delta 1-pyrroline-5-carboxylate dehydrogenase: putA.
- L-1-Pyrroline-3-hydroxy-5-carboxylate => Hydroxyproline. Hydroxyproline + NAD+ <=> L-1-Pyrroline-3-hydroxy-5-carboxylate + NADH + H+ (R03291, EC 1.5.1.2). Catalysed by pyrroline-5-carboxylate reductase: proC.
- L-1-Pyrroline-3-hydroxy-5-carboxylate => Hydroxyproline. Hydroxyproline + NADP+ <=> L-1-Pyrroline-3-hydroxy-5-carboxylate + NADPH + H+ (R03293, EC 1.5.1.2). Catalysed by pyrroline-5-carboxylate reductase: proC.
- L-4-Hydroxyglutamate semialdehyde => L-erythro-4-Hydroxyglutamate. L-erythro-4-Hydroxyglutamate + NADH + H+ <=> L-4-Hydroxyglutamate semialdehyde + NAD+ + H2O (R05051, EC 1.2.1.88). Catalysed by RHH-type transcriptional regulator, proline utilization regulon repressor / proline dehydrogenase / delta 1-pyrroline-5-carboxylate dehydrogenase: putA.
- L-erythro-4-Hydroxyglutamate => (4R)-4-Hydroxy-2-oxoglutarate. L-erythro-4-Hydroxyglutamate + 2-Oxoglutarate <=> (4R)-4-Hydroxy-2-oxoglutarate + L-Glutamate (R05052, EC 2.6.1.1). Catalysed by aspartate aminotransferase: aspC (YPZ3_1287).
- L-1-Pyrroline-3-hydroxy-5-carboxylate => L-erythro-4-Hydroxyglutamate. L-1-Pyrroline-3-hydroxy-5-carboxylate + NAD+ + 2 H2O <=> L-erythro-4-Hydroxyglutamate + NADH + H+ (R04444, EC 1.2.1.88). Catalysed by RHH-type transcriptional regulator, proline utilization regulon repressor / proline dehydrogenase / delta 1-pyrroline-5-carboxylate dehydrogenase: putA.
- L-1-Pyrroline-3-hydroxy-5-carboxylate => L-erythro-4-Hydroxyglutamate. L-1-Pyrroline-3-hydroxy-5-carboxylate + NADP+ + 2 H2O <=> L-erythro-4-Hydroxyglutamate + NADPH + H+ (R04445, EC 1.2.1.88). Catalysed by RHH-type transcriptional regulator, proline utilization regulon repressor / proline dehydrogenase / delta 1-pyrroline-5-carboxylate dehydrogenase: putA.
- Peptide => L-Proline. Peptide + H2O <=> L-Proline + Peptide (R00135, EC 3.4.11.5). Catalysed by proline iminopeptidase: pip (YPZ3_1938).

Modules complete in this genome:
- Proline biosynthesis, glutamate => proline (M00015)
- Proline degradation, proline => glutamate (M00970)
